A KEGG organism pathway
Organism: Rhinolophus hipposideros (lesser horseshoe bat) (Eukaryotes > Animals > Mammals > Chiroptera)
Derived from the reference map by orthology, which does not show that the pathway is active here.
Only part of this genome's gene assignments is listed here. (part 3 of 6)

Further reactions:
* (GlcN)1 (Ino(acyl)-P)1 (Man)2 <=> (GlcN)1 (Ino(acyl)-P)1 (Man)2 (EtN)1 (P)1. G13128 + Phosphatidylethanolamine <=> G00148 + 1,2-Diacyl-sn-glycerol (R12351, EC 2.7.-.-). Catalysed by GPI ethanolamine phosphate transferase 1: PIGN (308509689).
* (GlcN)1 (Ino(acyl)-P)1 (Man)3 (EtN)1 (P)1 <=> (GlcN)1 (Ino(acyl)-P)1 (Man)3 (EtN)2 (P)2. Phosphatidylethanolamine + G00149 <=> 1,2-Diacyl-sn-glycerol + G13044 (R08107, EC 2.7.-.-). Catalysed by GPI ethanolamine phosphate transferase 2/3 subunit F: PIGF (308505551).
* (GlcN)1 (Ino(acyl)-P)1 (Man)3 (EtN)2 (P)2 <=> (GlcN)1 (Ino(acyl)-P)1 (Man)3 (EtN)3 (P)3. Phosphatidylethanolamine + G13044 <=> 1,2-Diacyl-sn-glycerol + G13152 (R12702, EC 2.7.-.-). Catalysed by GPI ethanolamine phosphate transferase 2/3 subunit F: PIGF.
* D-Xylulose <=> D-Xylulose 5-phosphate. ATP + D-Xylulose <=> ADP + D-Xylulose 5-phosphate (R01639, EC 2.7.1.17). Catalysed by xylulokinase: XYLB (308507747).
* L-Cystathionine <=> L-Homocysteine. L-Cystathionine + H2O <=> L-Homocysteine + Ammonia + Pyruvate (R01286, EC 4.4.1.13). Catalysed by kynurenine---oxoglutarate transaminase / cysteine-S-conjugate beta-lyase / glutamine---phenylpyruvate transaminase: KYAT3 (308500548), KYAT1 (308504569).
* Cob(II)yrinate a,c diamide <=> Adenosyl cobyrinate a,c diamide. 2 ATP + 2 Cob(II)yrinate a,c diamide + [Reduced NADPH---hemoprotein reductase] <=> 2 Triphosphate + 2 Adenosyl cobyrinate a,c diamide + [Oxidized NADPH---hemoprotein reductase] (R12184, EC 2.5.1.17). Catalysed by cob(I)alamin adenosyltransferase: MMAB (308492237).
* (GlcNAc)4 (Man)3 (Asn)1 <=> (GlcNAc)5 (Man)3 (Asn)1. UDP-N-acetyl-D-glucosamine + G00015 <=> UDP + G00019 (R05986, EC 2.4.1.144). Catalysed by beta-1,4-mannosyl-glycoprotein beta-1,4-N-acetylglucosaminyltransferase: MGAT3 (308501747).
* (GlcNAc)6 (Man)3 (Asn)1 <=> (GlcNAc)7 (Man)3 (Asn)1. UDP-N-acetyl-D-glucosamine + G00021 <=> UDP + G00022 (R05992, EC 2.4.1.201). Catalysed by alpha-1,3-mannosylglycoprotein beta-1,4-N-acetylglucosaminyltransferase C: MGAT4C (308502033).
* (GlcNAc)4 (Man)3 (Asn)1 <=> Core fucose. GDP-L-fucose + G00015 <=> GDP + Core fucose (R05988, EC 2.4.1.68). Catalysed by glycoprotein 6-alpha-L-fucosyltransferase: FUT8 (308498086).
* Core fucose <=> (Gal)2 (GlcNAc)4 (LFuc)1 (Man)3 (Asn)1. 2 UDP-D-galactose + Core fucose <=> 2 UDP + G00017 (R05989, EC 2.4.1.38). Catalysed by beta-1,4-galactosyltransferase 1: B4GALT1 (308505221); beta-1,4-galactosyltransferase 2: B4GALT2 (308500972); beta-1,4-galactosyltransferase 3: B4GALT3 (308487361).
* Heparan sulfate <=> (GlcA)2 (GlcN)1 (GlcNAc)1 (LIdoA)1 (S)4. Heparan sulfate + H2O <=> Heparan sulfate + G13034 (R07811, EC 3.2.1.166, 3.2.1.-). Catalysed by heparanase: HPSE (308498822); heparanase 2: HPSE2 (308508275).
* (GlcA)2 (GlcN)1 (GlcNAc)1 (LIdoA)1 (S)3 <=> (GlcA)2 (GlcN)1 (GlcNAc)1 (S)3. G13035 + H2O <=> G13036 + L-Iduronic acid (R07813, EC 3.2.1.76). Catalysed by L-iduronidase: IDUA (308496338).
* (GlcA)2 (GlcN)1 (GlcNAc)1 (S)2 <=> (GlcA)2 (GlcNAc)2 (S)2. Acetyl-CoA + G13037 <=> CoA + G13038 (R07815, EC 2.3.1.78). Catalysed by heparan-alpha-glucosaminide N-acetyltransferase: HGSNAT (308496953).
* (GlcA)1 (GlcNAc)1 (S)1 <=> (GlcA)1 (GlcNAc)1. G09660 + H2O <=> G02632 + Sulfate (R07819, EC 3.1.6.14). Catalysed by N-acetylglucosamine-6-sulfatase: GNS.
* 5-Carboxy-2-pentenoyl-CoA <=> (3S)-3-Hydroxyadipyl-CoA. 5-Carboxy-2-pentenoyl-CoA + H2O <=> (3S)-3-Hydroxyadipyl-CoA (R06942, EC 4.2.1.17). Catalysed by enoyl-CoA hydratase: ECHS1; enoyl-CoA hydratase / 3-hydroxyacyl-CoA dehydrogenase / 3,2-trans-enoyl-CoA isomerase: EHHADH; enoyl-CoA hydratase / long-chain 3-hydroxyacyl-CoA dehydrogenase: HADHA.
* (3S)-3-Hydroxyadipyl-CoA <=> 3-Oxoadipyl-CoA. (3S)-3-Hydroxyadipyl-CoA + NAD+ <=> 3-Oxoadipyl-CoA + NADH + H+ (R06941, EC 1.1.1.35). Catalysed by enoyl-CoA hydratase / 3-hydroxyacyl-CoA dehydrogenase / 3,2-trans-enoyl-CoA isomerase: EHHADH.
* L-Tryptophan <=> L-Formylkynurenine. L-Tryptophan + Oxygen <=> L-Formylkynurenine (R00678, EC 1.13.11.52). Catalysed by indoleamine 2,3-dioxygenase: IDO2 (308496635), IDO1 (308496959).
* Nicotinate D-ribonucleotide <=> Deamino-NAD+. ATP + Nicotinate D-ribonucleotide <=> Diphosphate + Deamino-NAD+ (R03005, EC 2.7.7.1, 2.7.7.18). Catalysed by nicotinamide mononucleotide adenylyltransferase: NMNAT2 (308487129), NMNAT1 (308501277), NMNAT3 (308507219).
* Deamino-NAD+ <=> NAD+. ATP + Deamino-NAD+ + L-Glutamine + H2O <=> AMP + Diphosphate + NAD+ + L-Glutamate (R00257, EC 6.3.5.1). Catalysed by NAD+ synthase (glutamine-hydrolysing): NADSYN1 (308504081).
* 2-Polyprenyl-3-methyl-6-methoxy-1,4-benzoquinone <=> 2-Polyprenyl-3-methyl-5-hydroxy-6-methoxy-1,4-benzoquinone. 2-Polyprenyl-3-methyl-6-methoxy-1,4-benzoquinone + NADH + Oxygen <=> 2-Polyprenyl-3-methyl-5-hydroxy-6-methoxy-1,4-benzoquinone + NAD+ + H2O (R13408, EC 1.14.13.253). Catalysed by 3-demethoxyubiquinone 3-hydroxylase (NADH): COQ7 (308493566).
* ADP <=> dADP. dADP + Thioredoxin disulfide + H2O <=> Thioredoxin + ADP (R02017, EC 1.17.4.1). Catalysed by ribonucleoside-diphosphate reductase subunit M2: RRM2 (308506277), RRM2B (308506732).
* GDP <=> dGDP. dGDP + Thioredoxin disulfide + H2O <=> GDP + Thioredoxin (R02019, EC 1.17.4.1). Catalysed by ribonucleoside-diphosphate reductase subunit M2: RRM2, RRM2B.
* CDP <=> dCDP. dCDP + Thioredoxin disulfide + H2O <=> Thioredoxin + CDP (R02024, EC 1.17.4.1). Catalysed by ribonucleoside-diphosphate reductase subunit M2: RRM2, RRM2B.
* UDP <=> dUDP. dUDP + Thioredoxin disulfide + H2O <=> Thioredoxin + UDP (R02018, EC 1.17.4.1). Catalysed by ribonucleoside-diphosphate reductase subunit M2: RRM2, RRM2B.
* 4-Methyl-2-oxopentanoate + Thiamin diphosphate <=> 3-Methyl-1-hydroxybutyl-ThPP + CO2 (R07601, EC 1.2.4.4). Catalysed by 2-oxoisovalerate dehydrogenase E1 component subunit alpha: BCKDHA (308490409).
* 3-Methyl-1-hydroxybutyl-ThPP + Enzyme N6-(lipoyl)lysine <=> [Dihydrolipoyllysine-residue (2-methylpropanoyl)transferase] S-(3-methylbutanoyl)dihydrolipoyllysine + Thiamin diphosphate (R07602, EC 1.2.4.4). Catalysed by 2-oxoisovalerate dehydrogenase E1 component subunit alpha: BCKDHA.
* 3-Methylbutanoyl-CoA <=> 3-Methylcrotonyl-CoA. 3-Methylbutanoyl-CoA + FAD <=> 3-Methylcrotonyl-CoA + FADH2 (R04095, EC 1.3.8.7). Catalysed by acyl-CoA dehydrogenase: ACADM.
* 3-Methylglutaconyl-CoA <=> (S)-3-Hydroxy-3-methylglutaryl-CoA. (S)-3-Hydroxy-3-methylglutaryl-CoA <=> 3-Methylglutaconyl-CoA + H2O (R02085, EC 4.2.1.18). Catalysed by methylglutaconyl-CoA hydratase: AUH (308504530).
* Oxaloacetate <=> L-Aspartate. L-Aspartate + 2-Oxoglutarate <=> Oxaloacetate + L-Glutamate (R00355, EC 2.6.1.1). Catalysed by aspartate aminotransferase, mitochondrial: GOT2, LOC308499765.
* L-Glutamate <=> N-Acetyl-L-glutamate. Acetyl-CoA + L-Glutamate <=> CoA + N-Acetyl-L-glutamate (R00259, EC 2.3.1.1). Catalysed by N-acetylglutamate synthase: NAGS (308488704).
* L-Citrulline + L-Aspartate <=> N-(L-Arginino)succinate. ATP + L-Citrulline + L-Aspartate <=> AMP + Diphosphate + N-(L-Arginino)succinate (R01954, EC 6.3.4.5). Catalysed by argininosuccinate synthase: ASS1 (308504990).
* Acetate <=> Acetyl-CoA. ATP + Acetate + CoA <=> AMP + Diphosphate + Acetyl-CoA (R00235, EC 6.2.1.1). Catalysed by acetyl-CoA synthetase: ACSS1 (308491064), ACSS2 (308491199).
* 2-Amino-3-carboxymuconate semialdehyde <=> 2-Aminomuconate semialdehyde. 2-Amino-3-carboxymuconate semialdehyde <=> 2-Aminomuconate semialdehyde + CO2 (R04323, EC 4.1.1.45). Catalysed by aminocarboxymuconate-semialdehyde decarboxylase: ACMSD (308499341).
* 2-Aminomuconate semialdehyde <=> 2-Aminomuconate. 2-Aminomuconate semialdehyde + NAD+ + H2O <=> 2-Aminomuconate + H+ + NADH (R03889, EC 1.2.1.32). Catalysed by aminomuconate-semialdehyde dehydrogenase: ALDH8A1 (308495973).
* IMP <=> Inosine. IMP + H2O <=> Inosine + Orthophosphate (R01126, EC 3.1.3.5). Catalysed by 5'-nucleotidase: NT5C, NT5M, NT5C1A, LOC308505557, NT5C2.
* AMP <=> Adenosine. AMP + H2O <=> Adenosine + Orthophosphate (R00183, EC 3.1.3.5). Catalysed by 5'-nucleotidase: NT5C, NT5M, NT5C1A, LOC308505557, NT5C2.
* Hypoxanthine <=> Xanthine. Hypoxanthine + NAD+ + H2O <=> Xanthine + NADH + H+ (R01768, EC 1.17.1.4). Catalysed by xanthine dehydrogenase/oxidase: XDH.
* Hypoxanthine <=> Xanthine. Hypoxanthine + Oxygen + H2O <=> Xanthine + Hydrogen peroxide (R01769, EC 1.17.3.2). Catalysed by xanthine dehydrogenase/oxidase: XDH.
* Androsterone <=> Androstan-3alpha,17beta-diol. Androstan-3alpha,17beta-diol + NAD+ <=> Androsterone + NADH + H+ (R13039, EC 1.1.1.-). Catalysed by hydroxysteroid 17beta dehydrogenase 11: HSD17B11 (308498683).
* 3-Ureidopropionate <=> beta-Alanine. 3-Ureidopropionate + H2O <=> beta-Alanine + CO2 + Ammonia (R00905, EC 3.5.1.6). Catalysed by beta-ureidopropionase: UPB1 (308492668).
* (R)-3-Ureidoisobutyrate <=> (R)-3-Amino-2-methylpropanoate. (R)-3-Ureidoisobutyrate + H2O <=> (R)-3-Amino-2-methylpropanoate + CO2 + Ammonia (R04666, EC 3.5.1.6). Catalysed by beta-ureidopropionase: UPB1.
* L-Glutamine <=> Carbamoyl phosphate. 2 ATP + L-Glutamine + HCO3- + H2O <=> 2 ADP + Orthophosphate + L-Glutamate + Carbamoyl phosphate (R00575, EC 6.3.5.5). Catalysed by carbamoyl-phosphate synthase / aspartate carbamoyltransferase / dihydroorotase: CAD (308506052).
* Carbamoyl phosphate <=> N-Carbamoyl-L-aspartate. Carbamoyl phosphate + L-Aspartate <=> Orthophosphate + N-Carbamoyl-L-aspartate (R01397, EC 2.1.3.2). Catalysed by carbamoyl-phosphate synthase / aspartate carbamoyltransferase / dihydroorotase: CAD.
* N-Carbamoyl-L-aspartate <=> (S)-Dihydroorotate. (S)-Dihydroorotate + H2O <=> N-Carbamoyl-L-aspartate (R01993, EC 3.5.2.3). Catalysed by carbamoyl-phosphate synthase / aspartate carbamoyltransferase / dihydroorotase: CAD.
* Urocanate <=> 4-Imidazolone-5-propanoate. 4-Imidazolone-5-propanoate <=> Urocanate + H2O (R02914, EC 4.2.1.49). Catalysed by urocanate hydratase: UROC1 (308509659).
* Allantoate <=> Urea. Allantoate + H2O <=> (S)-Ureidoglycolate + Urea (R02422, EC 3.5.3.4). Catalysed by allantoicase: ALLC (308505791).
* 6-Pyruvoyltetrahydropterin <=> Tetrahydrobiopterin. Tetrahydrobiopterin + 2 NADP+ <=> 6-Pyruvoyltetrahydropterin + 2 NADPH + 2 H+ (R08208, EC 1.1.1.153). Catalysed by sepiapterin reductase: SPR (308506309).
* dTMP <=> dTDP. ATP + dTMP <=> ADP + dTDP (R02094, EC 2.7.4.9). Catalysed by dTMP kinase: DTYMK (308499299).
* UDP-N-acetyl-alpha-D-glucosamine <=> N-Acetyl-D-mannosamine. UDP-N-acetyl-alpha-D-glucosamine + H2O <=> N-Acetyl-D-mannosamine + UDP (R00414, EC 3.2.1.183). Catalysed by bifunctional UDP-N-acetylglucosamine 2-epimerase / N-acetylmannosamine kinase: GNE (308505135).
* N-Acetyl-D-mannosamine <=> N-Acetyl-D-mannosamine 6-phosphate. ATP + N-Acetyl-D-mannosamine <=> ADP + N-Acetyl-D-mannosamine 6-phosphate (R02705, EC 2.7.1.60). Catalysed by bifunctional UDP-N-acetylglucosamine 2-epimerase / N-acetylmannosamine kinase: GNE.
* N-Acetyl-alpha-D-glucosamine 1-phosphate <=> UDP-N-acetyl-alpha-D-glucosamine. UTP + N-Acetyl-alpha-D-glucosamine 1-phosphate <=> Diphosphate + UDP-N-acetyl-alpha-D-glucosamine (R00416, EC 2.7.7.23). Catalysed by UDP-N-acetylglucosamine/UDP-N-acetylgalactosamine diphosphorylase: UAP1 (308487001), UAP1L1 (308504549).
* (2R)-3-Sulfolactate <=> 3-Sulfopyruvate. (2R)-3-Sulfolactate + NAD+ <=> 3-Sulfopyruvate + NADH + H+ (R07136, EC 1.1.1.37). Catalysed by malate dehydrogenase: MDH2.
* L-Aspartate <=> beta-Alanine. L-Aspartate <=> beta-Alanine + CO2 (R00489, EC 4.1.1.15). Catalysed by glutamate decarboxylase: GAD1 (308499271), GAD2 (308502263).
* Sphinganine <=> Dihydroceramide. Acyl-CoA + Sphinganine <=> CoA + Dihydroceramide (R06517, EC 2.3.1.297, 2.3.1.298). Catalysed by very-long-chain ceramide synthase / ultra-long-chain ceramide synthase: CERS3 (308493953).
* N-Acylsphingosine <=> Sphingosine. N-Acylsphingosine + H2O <=> Fatty acid + Sphingosine (R01494, EC 3.5.1.23). Catalysed by alkaline ceramidase: ACER2 (308505124), ACER1 (308508866); acid ceramidase: ASAH1 (308497061).
* (GalNAc)2 (GlcA)1 (LIdoA)1 (S)2 <=> (GalNAc)2 (GlcA)1 (S)2. G13042 + H2O <=> G12336 + L-Iduronic acid (R07822, EC 3.2.1.76). Catalysed by L-iduronidase: IDUA.
* Acetoacetate <=> (R)-3-Hydroxybutanoate. (R)-3-Hydroxybutanoate + NAD+ <=> Acetoacetate + NADH + H+ (R01361, EC 1.1.1.30). Catalysed by 3-hydroxybutyrate dehydrogenase: BDH1 (308489356).
* Precursor Z <=> Molybdopterin. Precursor Z + 2 Thiocarboxy-[sulfur-carrier protein] <=> Molybdopterin + 2 Sulfur-carrier protein (R09395, EC 2.8.1.12). Catalysed by molybdopterin synthase catalytic subunit: MOCS2 (308499633).
* Sarcosine <=> Glycine. Sarcosine + H2O + Oxygen <=> Glycine + Formaldehyde + Hydrogen peroxide (R00610, EC 1.5.3.1). Catalysed by sarcosine oxidase / L-pipecolate oxidase: PIPOX (308488606).
* 3-Aminopropanal <=> beta-Alanine. 3-Aminopropanal + NAD+ + H2O <=> beta-Alanine + NADH + H+ (R00904, EC 1.2.1.3). Catalysed by aldehyde dehydrogenase family 9 member A1: ALDH9A1 (308487756).
* Caffeine <=> 1,7-Dimethylxanthine. Caffeine + NADPH + Oxygen + H+ <=> 1,7-Dimethylxanthine + NADP+ + Formaldehyde + H2O (R07939, EC 1.14.14.1). Catalysed by cytochrome P450 family 1 subfamily A2: CYP1A2 (308497724).
* L-Glutamate + L-Cysteine <=> gamma-L-Glutamyl-L-cysteine. ATP + L-Glutamate + L-Cysteine <=> ADP + Orthophosphate + gamma-L-Glutamyl-L-cysteine (R00894, EC 6.3.2.2). Catalysed by glutamate---cysteine ligase catalytic subunit: GCLC (308491449).
* GDP-mannose <=> GDP-4-dehydro-6-deoxy-D-mannose. GDP-mannose <=> GDP-4-dehydro-6-deoxy-D-mannose + H2O (R00888, EC 4.2.1.47). Catalysed by GDPmannose 4,6-dehydratase: GMDS (308500402).
* N-Acetyl-alpha-D-galactosamine 1-phosphate <=> UDP-N-acetyl-D-galactosamine. UTP + N-Acetyl-alpha-D-galactosamine 1-phosphate <=> Diphosphate + UDP-N-acetyl-D-galactosamine (R10183, EC 2.7.7.83). Catalysed by UDP-N-acetylglucosamine/UDP-N-acetylgalactosamine diphosphorylase: UAP1, UAP1L1.
* Androstenedione <=> Testosterone. Testosterone + NAD+ <=> Androstenedione + NADH + H+ (R01836, EC 1.1.1.239). Catalysed by 17beta-estradiol 17-dehydrogenase / 3alpha(17beta)-hydroxysteroid dehydrogenase (NAD+): HSD17B2 (308489821).
* Testosterone <=> Dihydrotestosterone. Dihydrotestosterone + NADP+ <=> Testosterone + NADPH + H+ (R02497, EC 1.3.1.22). Catalysed by 3-oxo-5-alpha-steroid 4-dehydrogenase 2: SRD5A2 (308505920); 3-oxo-5-alpha-steroid 4-dehydrogenase 3 / polyprenol reductase: SRD5A3 (308500119).
* Cortisol <=> Cortisone. Cortisol + NADP+ <=> Cortisone + NADPH + H+ (R02836, EC 1.1.1.146). Catalysed by corticosteroid 11-beta-dehydrogenase isozyme 1: HSD11B1 (308487514).
* IMP <=> N6-(1,2-Dicarboxyethyl)-AMP. GTP + IMP + L-Aspartate <=> GDP + Orthophosphate + N6-(1,2-Dicarboxyethyl)-AMP (R01135, EC 6.3.4.4). Catalysed by adenylosuccinate synthase: ADSS2 (308493382), ADSS1 (308498433).
* Xanthosine 5'-phosphate <=> GMP. ATP + Xanthosine 5'-phosphate + Ammonia <=> AMP + Diphosphate + GMP (R01230, EC 6.3.5.2). Catalysed by GMP synthase (glutamine-hydrolysing): GMPS (308504788).
* Xanthosine 5'-phosphate <=> GMP. ATP + Xanthosine 5'-phosphate + L-Glutamine + H2O <=> AMP + Diphosphate + GMP + L-Glutamate (R01231, EC 6.3.5.2). Catalysed by GMP synthase (glutamine-hydrolysing): GMPS.
* UMP <=> UDP. ATP + UMP <=> ADP + UDP (R00158, EC 2.7.4.14). Catalysed by UMP-CMP kinase: CMPK1 (308501015).
* Glycerone <=> Glycerone phosphate. ATP + Glycerone <=> ADP + Glycerone phosphate (R01011, EC 2.7.1.29). Catalysed by triose/dihydroxyacetone kinase / FAD-AMP lyase (cyclizing): TKFC (308504201).
* L-Arginine <=> Agmatine. L-Arginine <=> Agmatine + CO2 (R00566, EC 4.1.1.19). Catalysed by arginine decarboxylase: AZIN2 (308500748).
* N4-Acetylaminobutanal <=> 4-Acetamidobutanoate. N4-Acetylaminobutanal + NAD+ + H2O <=> 4-Acetamidobutanoate + NADH + H+ (R05050, EC 1.2.1.3). Catalysed by aldehyde dehydrogenase family 9 member A1: ALDH9A1.
* (Xyl)1 (Ser)1 <=> (Gal)1 (Xyl)1 (Ser)1. UDP-D-galactose + G00154 <=> UDP + G00155 (R05926, EC 2.4.1.133). Catalysed by xylosylprotein 4-beta-galactosyltransferase: B4GALT7 (308491457).
* L-Noradrenaline <=> L-Adrenaline. S-Adenosyl-L-methionine + L-Noradrenaline <=> S-Adenosyl-L-homocysteine + L-Adrenaline (R02533, EC 2.1.1.28). Catalysed by phenylethanolamine N-methyltransferase: PNMT (308488019).
* O-Phospho-L-serine <=> L-Serine. O-Phospho-L-serine + H2O <=> L-Serine + Orthophosphate (R00582, EC 3.1.3.3). Catalysed by phosphoserine phosphatase: PSPH (308499510).
* Phenylpyruvate <=> L-Phenylalanine. L-Phenylalanine + 2-Oxoglutarate <=> Phenylpyruvate + L-Glutamate (R00694, EC 2.6.1.1, 2.6.1.5). Catalysed by tyrosine aminotransferase: TAT; aspartate aminotransferase, mitochondrial: GOT2, LOC308499765.
* L-Glutamate <=> 4-Aminobutanoate. L-Glutamate <=> 4-Aminobutanoate + CO2 (R00261, EC 4.1.1.15). Catalysed by glutamate decarboxylase: GAD1, GAD2.
* (Gal)2 (GlcA)1 (GlcNAc)1 (Xyl)1 (Ser)1 <=> (Gal)2 (GlcA)2 (GlcNAc)1 (Xyl)1 (Ser)1. UDP-D-glucuronate + G00162 <=> UDP + G00163 (R05935, EC 2.4.1.225). Catalysed by glucuronyl/N-acetylglucosaminyl transferase EXT2: EXT2 (308503307).
* Calcidiol <=> Calcitriol. Calcidiol + 2 Reduced adrenal ferredoxin + 2 H+ + Oxygen <=> Calcitriol + Oxidized adrenal ferredoxin + H2O (R03610, EC 1.14.15.18). Catalysed by calcidiol 1-monooxygenase (25-hydroxyvitamin D3 1alpha-hydroxylase): CYP27B1 (308502241).
* GD3 <=> GT3. CMP-N-acetylneuraminate + GD3 <=> CMP + GT3 (R05947, EC 2.4.3.8). Catalysed by alpha-N-acetyl-neuraminate alpha-2,8-sialyltransferase (sialyltransferase 8E): ST8SIA5 (308509698).
* D-Mannose <=> D-Mannose 6-phosphate. ATP + D-Mannose <=> ADP + D-Mannose 6-phosphate (R01326, EC 2.7.1.1). Catalysed by hexokinase: HK3, HK2, HK1, HKDC1.
* Glucosylceramide <=> Lactosylceramide. Glucosylceramide + UDP-alpha-D-galactose <=> Lactosylceramide + UDP (R03354, EC 2.4.1.274). Catalysed by beta-1,4-galactosyltransferase 6: B4GALT6 (308509725); beta-1,4-galactosyltransferase 5: B4GALT5 (308491262).
* Sphingosine <=> Sphingosine 1-phosphate. Sphingosine + ATP <=> Sphingosine 1-phosphate + ADP (R01926, EC 2.7.1.91). Catalysed by sphingosine kinase: SPHK1 (308489190), SPHK2 (308490053).
* Choline <=> Betaine aldehyde. Choline + Acceptor <=> Betaine aldehyde + Reduced acceptor (R01025, EC 1.1.99.1). Catalysed by choline dehydrogenase: CHDH (308507718).
* Lc3Cer <=> Lc4Cer. UDP-D-galactose + Lc3Cer <=> UDP + Lc4Cer (R06006, EC 2.4.1.86). Catalysed by beta-1,3-galactosyltransferase 2: B3GALT2 (308493184).
* Lc3Cer <=> Paragloboside. UDP-D-galactose + Lc3Cer <=> UDP + Paragloboside (R05977, EC 2.4.1.-). Catalysed by beta-1,4-galactosyltransferase 1: B4GALT1; beta-1,4-galactosyltransferase 2: B4GALT2; beta-1,4-galactosyltransferase 3: B4GALT3.
* L-Fucose 1-phosphate <=> GDP-L-fucose. GTP + L-Fucose 1-phosphate <=> Diphosphate + GDP-L-fucose (R01951, EC 2.7.7.30). Catalysed by fucose-1-phosphate guanylyltransferase: FPGT (308501230).
* Hexadecanoic acid <=> Palmitoyl-CoA. ATP + Hexadecanoic acid + CoA <=> AMP + Palmitoyl-CoA + Diphosphate (R01280, EC 6.2.1.3). Catalysed by long-chain-fatty-acid---CoA ligase: ACSL6 (308491996), ACSL4 (308495452), ACSL1 (308497000), ACSL3 (308498578), ACSL5 (308507976).
* Ubiquinone + NADH + H+ => Ubiquinol + NAD+. Ubiquinone + NADH + H+ + 4 H+ <=> Ubiquinol + NAD+ + 4 H+ (R11945, EC 7.1.1.2). Catalysed by NADH dehydrogenase (ubiquinone) Fe-S protein 8: NDUFS8 (308503144); NADH dehydrogenase (ubiquinone) flavoprotein 1: NDUFV1 (308503997); NADH dehydrogenase (ubiquinone) flavoprotein 2: NDUFV2 (308510095).
* (Glc)3 (GlcNAc)2 (Man)9 (PP-Dol)1 + Protein asparagine <=> Dolichyl diphosphate + (Glc)3 (GlcNAc)2 (Man)9 (Asn)1. Protein asparagine + G00008 <=> Dolichyl diphosphate + G00009 (R05976, EC 2.4.99.18). Catalysed by dolichyl-diphosphooligosaccharide---protein glycosyltransferase subunit 4: LOC308505104 (308505104), OST4 (308506060); dolichyl-diphosphooligosaccharide---protein glycosyltransferase: STT3A (308492317), STT3B (308507788); dolichyl-diphosphooligosaccharide---protein glycosyltransferase subunit 1 (ribophorin I): RPN1 (308510054); dolichyl-diphosphooligosaccharide---protein glycosyltransferase subunit 2 (ribophorin II): RPN2 (308491030); dolichyl-diphosphooligosaccharide---protein glycosyltransferase subunit DDOST/WBP1: DDOST (308501364).
* ADP + Orthophosphate <=> ATP + H2O. ATP + H2O <=> ADP + Orthophosphate (R00086, EC 3.6.1.5). Catalysed by apyrase: ENTPD8 (308504819), ENTPD3 (308507242), ENTPD1 (308508298).
* L-Lysine <=> N6-(L-1,3-Dicarboxypropyl)-L-lysine. N6-(L-1,3-Dicarboxypropyl)-L-lysine + NADP+ + H2O <=> L-Lysine + 2-Oxoglutarate + NADPH + H+ (R00716, EC 1.5.1.8). Catalysed by alpha-aminoadipic semialdehyde synthase: AASS (308492734).
* N6-(L-1,3-Dicarboxypropyl)-L-lysine <=> L-2-Aminoadipate 6-semialdehyde. N6-(L-1,3-Dicarboxypropyl)-L-lysine + NAD+ + H2O <=> L-Glutamate + L-2-Aminoadipate 6-semialdehyde + NADH + H+ (R02313, EC 1.5.1.9). Catalysed by alpha-aminoadipic semialdehyde synthase: AASS.
* 2-Oxoadipate <=> Glutaryl-CoA. 2-Oxoadipate + CoA + NAD+ <=> Glutaryl-CoA + CO2 + NADH + H+ (R01933, EC 1.2.1.-). Catalysed by dihydrolipoyl dehydrogenase: DLD.
* Malonyl-[acyl-carrier protein] + Hexadecanoyl-[acp] <=> 3-Oxostearoyl-[acp]. Hexadecanoyl-[acp] + Malonyl-[acyl-carrier protein] <=> 3-Oxostearoyl-[acp] + Acyl-carrier protein + CO2 (R07762, EC 2.3.1.179). Catalysed by 3-oxoacyl-[acyl-carrier-protein] synthase II: OXSM.
* Tetradecanoyl-[acp] <=> Tetradecanoic acid. Tetradecanoyl-[acp] + H2O <=> Acyl-carrier protein + Tetradecanoic acid (R08159, EC 3.1.2.14). Catalysed by fatty acid synthase, animal type: FASN.
* Hexadecanoyl-[acp] <=> Hexadecanoic acid. Hexadecanoyl-[acp] + H2O <=> Acyl-carrier protein + Hexadecanoic acid (R01706, EC 2.3.1.85). Catalysed by fatty acid synthase, animal type: FASN.
* Hexadecanoic acid <=> Palmitoyl-CoA. Palmitoyl-CoA + H2O <=> CoA + Hexadecanoic acid (R01274, EC 3.1.2.2, 3.1.2.22). Catalysed by palmitoyl-protein thioesterase: PPT2 (308496083), PPT1 (308501143); acyl-coenzyme A thioesterase 7: ACOT7 (308501267).
* Links Retinyl palmitate and Hexadecanoic acid + Retinol. Retinyl palmitate + H2O <=> Retinol + Hexadecanoic acid (R02368, EC 3.1.1.-). Catalysed by patatin-like phospholipase domain-containing protein 4: PNPLA4 (308494317).
* Retinol <=> Retinal. Retinol + NAD+ <=> Retinal + NADH + H+ (R02124, EC 1.1.1.1, 1.1.1.105). Catalysed by alcohol dehydrogenase 6: ADH6 (308510403); alcohol dehydrogenase 4: ADH4 (308508415); dehydrogenase/reductase SDR family member 7C: DHRS7C (308488442).
* Retinal <=> beta-Carotene. beta-Carotene + Oxygen <=> 2 Retinal (R00032, EC 1.13.11.63). Catalysed by beta-carotene 15,15'-dioxygenase: BCO1 (308489650).
* Retinal <=> Retinoate. Retinal + NAD+ + H2O <=> Retinoate + NADH + H+ (R02123, EC 1.2.1.36). Catalysed by retinal dehydrogenase: ALDH1A3 (308494058), ALDH1A2 (308497593), ALDH1A1 (308505017).
* Retinoate <=> all-trans-4-Hydroxyretinoic acid. Retinoate + [Reduced NADPH---hemoprotein reductase] + Oxygen <=> all-trans-4-Hydroxyretinoic acid + [Oxidized NADPH---hemoprotein reductase] + H2O (R08392, EC 1.14.14.1, 1.14.14.-). Catalysed by cytochrome P450 family 1 subfamily A1: CYP1A1 (308497537); cytochrome P450 family 1 subfamily A2: CYP1A2; cytochrome P450 family 2 subfamily C: LOC308508003 (308508003), LOC308508158 (308508158); cytochrome P450 family 2 subfamily W1: CYP2W1 (308491712); cytochrome P450 family 26 subfamily B: CYP26B1 (308505641); cytochrome P450 family 26 subfamily C: CYP26C1 (308508022).
* Retinal <=> Retinoate. Retinal + Oxygen + H2O <=> Retinoate + Hydrogen peroxide (R02125, EC 1.2.3.1). Catalysed by aldehyde oxidase: LOC308498560 (308498560), LOC308498561 (308498561), LOC308498977 (308498977), LOC308498978 (308498978).
* Links Retinyl ester and 11-cis-Retinol. Retinyl ester + H2O <=> 11-cis-Retinol + Fatty acid (R08388, EC 3.1.1.64). Catalysed by retinoid isomerohydrolase / lutein isomerase: RPE65 (308500452).
* Pantetheine 4'-phosphate <=> Dephospho-CoA. Dephospho-CoA + H2O <=> Pantetheine 4'-phosphate + AMP (R03036, EC 3.6.1.9). Catalysed by ectonucleotide pyrophosphatase/phosphodiesterase family member 1/3: ENPP1 (308492784), ENPP3 (308496278).
* Acetyl-CoA <=> Malonyl-CoA. Malonyl-CoA <=> Acetyl-CoA + CO2 (R00233, EC 4.1.1.9). Catalysed by malonyl-CoA decarboxylase: MLYCD (308490325).
* Acetoacetyl-CoA <=> Acetoacetate. Succinyl-CoA + Acetoacetate <=> Succinate + Acetoacetyl-CoA (R00410, EC 2.8.3.5). Catalysed by 3-oxoacid CoA-transferase: OXCT2 (308500931).
* Cholesterol <=> Cholesterol sulfate. Cholesterol + Sulfate <=> Cholesterol sulfate + H2O (R08941, EC 3.1.6.2). Catalysed by steryl-sulfatase: STS (308494321).
* Cholesterol <=> Cholesterol sulfate. Cholesterol + 3'-Phosphoadenylyl sulfate <=> Cholesterol sulfate + Adenosine 3',5'-bisphosphate (R08977, EC 2.8.2.2). Catalysed by alcohol sulfotransferase: SULT2B1 (308490216).
* 3alpha,7alpha-Dihydroxy-5beta-cholestane <=> 3alpha,7alpha,12alpha-Trihydroxy-5beta-cholestane. 3alpha,7alpha-Dihydroxy-5beta-cholestane + [Reduced NADPH---hemoprotein reductase] + Oxygen <=> 3alpha,7alpha,12alpha-Trihydroxy-5beta-cholestane + [Oxidized NADPH---hemoprotein reductase] + H2O (R07204, EC 1.14.14.139). Catalysed by sterol 12-alpha-hydroxylase: CYP8B1.
* Carnosine <=> beta-Alanyl-N(pi)-methyl-L-histidine. S-Adenosyl-L-methionine + Carnosine <=> S-Adenosyl-L-homocysteine + beta-Alanyl-N(pi)-methyl-L-histidine (R02144, EC 2.1.1.22). Catalysed by carnosine N-methyltransferase: CARNMT1 (308504949).
* beta-Alanine <=> Carnosine. Carnosine + H2O <=> beta-Alanine + L-Histidine (R01166, EC 3.4.13.20). Catalysed by beta-Ala-His dipeptidase: CNDP1 (308510080).
* beta-Alanine + N(pi)-Methyl-L-histidine <=> beta-Alanyl-N(pi)-methyl-L-histidine. beta-Alanyl-N(pi)-methyl-L-histidine + H2O <=> beta-Alanine + N(pi)-Methyl-L-histidine (R03288, EC 3.4.13.20). Catalysed by beta-Ala-His dipeptidase: CNDP1.
* Propanoyl-CoA <=> 2-Methylacetoacetyl-CoA. Propanoyl-CoA + Acetyl-CoA <=> CoA + 2-Methylacetoacetyl-CoA (R00927, EC 2.3.1.16). Catalysed by acetyl-CoA acyltransferase 2: ACAA2.
* L-Glutamate <=> L-Glutamine. L-Glutamine + H2O <=> L-Glutamate + Ammonia (R00256, EC 6.3.5.5). Catalysed by carbamoyl-phosphate synthase / aspartate carbamoyltransferase / dihydroorotase: CAD.
* 2-Oxoglutarate <=> L-Glutamate. L-Glutamate + NAD+ + H2O <=> 2-Oxoglutarate + Ammonia + NADH + H+ (R00243, EC 1.4.1.3). Catalysed by glutamate dehydrogenase (NAD(P)+): GLUD1.
* Glycine + 2-Oxoglutarate <=> Glyoxylate + L-Glutamate. Glycine + H2O + Oxygen <=> Glyoxylate + Ammonia + Hydrogen peroxide (R00366, EC 1.4.3.3). Catalysed by D-amino-acid oxidase: DAO (308492392).
* Glyoxylate <=> Glycolate. Glycolate + NADP+ <=> Glyoxylate + NADPH + H+ (R00465, EC 1.1.1.79). Catalysed by glyoxylate/hydroxypyruvate reductase: GRHPR.
* (4R)-4-Hydroxy-2-oxoglutarate <=> L-erythro-4-Hydroxyglutamate. L-erythro-4-Hydroxyglutamate + 2-Oxoglutarate <=> (4R)-4-Hydroxy-2-oxoglutarate + L-Glutamate (R05052, EC 2.6.1.1). Catalysed by aspartate aminotransferase, mitochondrial: GOT2, LOC308499765.
* L-Serine + Glyoxylate <=> Glycine + Hydroxypyruvate. L-Serine + Pyruvate <=> Hydroxypyruvate + L-Alanine (R00585, EC 2.6.1.51). Catalysed by alanine-glyoxylate transaminase / serine-glyoxylate transaminase / serine-pyruvate transaminase: AGXT.
* L-Threonine <=> L-2-Amino-3-oxobutanoic acid. L-Threonine + NAD+ <=> L-2-Amino-3-oxobutanoic acid + NADH + H+ (R01465, EC 1.1.1.103). Catalysed by threonine 3-dehydrogenase: LOC308509382 (308509382).
* Acetate <=> Acetyl adenylate. ATP + Acetate <=> Diphosphate + Acetyl adenylate (R00316, EC 6.2.1.1). Catalysed by acetyl-CoA synthetase: ACSS1, ACSS2.
* Acetyl adenylate <=> Acetyl-CoA. Acetyl adenylate + CoA <=> AMP + Acetyl-CoA (R00236, EC 6.2.1.1). Catalysed by acetyl-CoA synthetase: ACSS1, ACSS2.
* Acetaldehyde <=> Acetate. Acetaldehyde + NAD+ + H2O <=> Acetate + NADH + H+ (R00710, EC 1.2.1.3). Catalysed by aldehyde dehydrogenase family 9 member A1: ALDH9A1.
* Acetyl phosphate <=> Acetate. Acetyl phosphate + H2O <=> Acetate + Orthophosphate (R00317, EC 3.6.1.7). Catalysed by acylphosphatase: ACYP2 (308506225).
* Pyruvate <=> Acetyl-CoA. Pyruvate + CoA + NAD+ <=> Acetyl-CoA + CO2 + NADH + H+ (R00209, EC 1.2.1.104). Catalysed by pyruvate dehydrogenase E1 component subunit beta: LOC308501061 (308501061), PDHB (308507266); dihydrolipoyl dehydrogenase: DLD.
* Pyruvate <=> L-Cysteine. L-Cysteine + H2O <=> Hydrogen sulfide + Pyruvate + Ammonia (R00782, EC 4.4.1.13). Catalysed by kynurenine---oxoglutarate transaminase / cysteine-S-conjugate beta-lyase / glutamine---phenylpyruvate transaminase: KYAT3, KYAT1.
* L-Cystine <=> Thiocysteine. L-Cystine + H2O <=> Pyruvate + Ammonia + Thiocysteine (R02408, EC 4.4.1.13). Catalysed by kynurenine---oxoglutarate transaminase / cysteine-S-conjugate beta-lyase / glutamine---phenylpyruvate transaminase: KYAT3, KYAT1.
* L-Cysteate <=> 3-Sulfopyruvate. L-Cysteate + 2-Oxoglutarate <=> 3-Sulfopyruvate + L-Glutamate (R02433, EC 2.6.1.1). Catalysed by aspartate aminotransferase, mitochondrial: GOT2, LOC308499765.
* Mercaptopyruvate <=> L-Cysteine. L-Cysteine + 2-Oxoglutarate <=> Mercaptopyruvate + L-Glutamate (R00895, EC 2.6.1.3). Catalysed by cysteine transaminase: CISD1 (308507856).
* 3-Sulfinylpyruvate <=> 3-Sulfino-L-alanine. 3-Sulfino-L-alanine + 2-Oxoglutarate <=> 3-Sulfinylpyruvate + L-Glutamate (R02619, EC 2.6.1.1). Catalysed by aspartate aminotransferase, mitochondrial: GOT2, LOC308499765.
* 3-Sulfino-L-alanine <=> Hypotaurine. 3-Sulfino-L-alanine <=> Hypotaurine + CO2 (R02466, EC 4.1.1.15). Catalysed by glutamate decarboxylase: GAD1, GAD2.
* Taurine <=> L-Cysteate. L-Cysteate <=> Taurine + CO2 (R01682, EC 4.1.1.15). Catalysed by glutamate decarboxylase: GAD1, GAD2.
* Mercaptopyruvate <=> L-Cysteine. L-Cysteine + 2-Oxoglutarate <=> Mercaptopyruvate + Glutamate (R00896, EC 2.6.1.1). Catalysed by aspartate aminotransferase, mitochondrial: GOT2, LOC308499765.
* Phosphoenolpyruvate <=> Pyruvate. Nucleoside triphosphate + Pyruvate <=> NDP + Phosphoenolpyruvate (R02320, EC 2.7.1.40). Catalysed by pyruvate kinase: PKM.
* 2-Oxoglutarate <=> Succinyl-CoA. 2-Oxoglutarate + CoA + NAD+ <=> Succinyl-CoA + CO2 + NADH + H+ (R08549, EC 1.2.1.105). Catalysed by 2-oxoglutarate dehydrogenase E1 component: OGDHL, OGDH; dihydrolipoyl dehydrogenase: DLD.
* D-Glutamate <=> 5-Oxo-D-proline. D-Glutamate <=> 5-Oxo-D-proline + H2O (R01583, EC 4.2.1.48). Catalysed by D-glutamate cyclase: DGLUCY (308497119).
* 2-Methylpropanoyl-CoA <=> 2-Methylprop-2-enoyl-CoA. 2-Methylpropanoyl-CoA + Acceptor <=> 2-Methylprop-2-enoyl-CoA + Reduced acceptor (R02661, EC 1.3.8.7). Catalysed by acyl-CoA dehydrogenase: ACADM.
* 2-Methylprop-2-enoyl-CoA <=> (S)-3-Hydroxyisobutyryl-CoA. 2-Methylprop-2-enoyl-CoA + H2O <=> (S)-3-Hydroxyisobutyryl-CoA (R04224, EC 4.2.1.17). Catalysed by enoyl-CoA hydratase: ECHS1; enoyl-CoA hydratase / 3-hydroxyacyl-CoA dehydrogenase / 3,2-trans-enoyl-CoA isomerase: EHHADH; enoyl-CoA hydratase / long-chain 3-hydroxyacyl-CoA dehydrogenase: HADHA.
* (S)-3-Hydroxyisobutyryl-CoA <=> (S)-3-Hydroxyisobutyrate. (S)-3-Hydroxyisobutyryl-CoA + H2O <=> CoA + (S)-3-Hydroxyisobutyrate (R05064, EC 3.1.2.4). Catalysed by 3-hydroxyisobutyryl-CoA hydrolase: HIBCH.
* (S)-3-Hydroxyisobutyrate <=> (S)-Methylmalonate semialdehyde. (S)-3-Hydroxyisobutyrate + NAD+ <=> (S)-Methylmalonate semialdehyde + NADH + H+ (R05066, EC 1.1.1.31). Catalysed by 3-hydroxyisobutyrate dehydrogenase: HIBADH (308510265).
* (S)-Methylmalonate semialdehyde <=> Methylmalonate. (S)-Methylmalonate semialdehyde + NAD+ + H2O <=> Methylmalonate + NADH + H+ (R03869, EC 1.2.1.3). Catalysed by aldehyde dehydrogenase family 9 member A1: ALDH9A1.
* (S)-Methylmalonate semialdehyde <=> Methylmalonate. Methylmalonate + Hydrogen peroxide <=> (S)-Methylmalonate semialdehyde + Oxygen + H2O (R03871, EC 1.2.3.1). Catalysed by aldehyde oxidase: LOC308498560, LOC308498561, LOC308498977, LOC308498978.
* (9Z,12Z,15Z)-Octadecatrienoic acid <=> Phosphatidylcholine. Phosphatidylcholine + H2O <=> 1-Acyl-sn-glycero-3-phosphocholine + (9Z,12Z,15Z)-Octadecatrienoic acid (R07859, EC 3.1.1.4). Catalysed by secretory phospholipase A2: PLA2G12A (308488492), PLA2G1B (308492524), PLA2G3 (308492632), PLA2G10 (308493439), PLA2G2C (308500407), PLA2G2D (308500408), PLA2G5 (308500409), PLA2G2E (308500784), PLA2G2A (308501081), PLA2G12B (308508120); phospholipase B1, membrane-associated: PLB1 (308505770); cytosolic phospholipase A2: PLA2G4A (308487767), PLA2G4F (308497563), PLA2G4E (308497718), PLA2G4D (308498174); calcium-independent phospholipase A2: PLA2G6 (308501755).
* Phosphatidylcholine <=> Phosphatidate. Phosphatidylcholine + H2O <=> Phosphatidate + Choline (R01310, EC 3.1.4.4). Catalysed by phospholipase D1/2: PLD2 (308488179), PLD1 (308507597); phospholipase D3/4: PLD3 (308489515), PLD4 (308497741).
* Phenylpyruvate <=> 2-Hydroxy-3-phenylpropenoate (R01378, EC 5.3.2.1). Catalysed by phenylpyruvate tautomerase: MIF (308492673).

The pathway described above: Metabolic pathways - Rhinolophus hipposideros (lesser horseshoe bat)
KEGG pathway rhii01100
